Model Exported from COBRA Toolbox (emilpaulitz/PCM): MetaCyc:glyoxylate cycle
Organism: Arabidopsis thaliana
3 reactions and 7 genes.

1. (S)-malate:NAD+ oxidoreductase, EC 1.1.1.37
   Nicotinamide adenine dinucleotide + Malate ⇌ Nicotinamide adenine dinucleotide - reduced + Oxaloacetate + H+, proton  (chloroplast)
   Genes: LOC101248141 or LOC101258932
   Rhea 21432, 21433; KEGG R00342; MetaNetX MNXR101439

2. acetyl-CoA:oxaloacetate C-acetyltransferase (thioester-hydrolysing), EC 2.3.3.1, 2.3.3.3, 2.3.3.5, 2.3.3.16
   H2O, water + [FA0705] CoA 2:0 [Acetyl coenzyme A] + Oxaloacetate → Coenzyme A + H+, proton + Citrate  (chloroplast)
   Genes: lcl_NC_015438.3_prot_XP_004229342.1_1906
   Rhea 16845, 16846; KEGG R00351; MetaNetX MNXR190844

3. citrate hydro-lyase (cis-aconitate-forming), EC 4.2.1.3
   Citrate ⇌ H2O, water + cis-Aconitate  (chloroplast)
   Genes: LOC101248455 or LOC101254008 or lcl_NC_015444.3_prot_XP_004243472.1_1553 or lcl_NC_015449.3_prot_XP_004251517.2_96
   Rhea 10228, 10229; KEGG R01325; MetaNetX MNXR154367